AGORA2 Staphylococcus aureus HI022: Thiamine metabolism
Organism: Staphylococcus aureus HI022
9 reactions and 9 genes.

reaction | equation | compartment | EC | gene rule | PMID
THII: tRNA uracil 4-sulfurtransferase | Adenylyl-[ThiS protein] + S-sulfanylcysteine-[IscS protein] + NADPH ⇌ AMP + HS-[IscS protein] + NADP+ + Thiocarboxy-[ThiS protein] | cytosol | - | 1156999.3.1660_21.peg | -
THZPSN: thiazole phosphate synthesis | ATP + L-cysteine + 1-deoxy-D-xylulose 5-phosphate + L-tyrosine → 4-Hydroxy-benzyl alcohol + 4-Methyl-5-(2-phosphoethyl)-thiazole + L-alanine + AMP + CO2 + H2O + H+ + Diphosphate | cytosol | - | unknown gene and SW3_RS11860 and unknown genes | -
TMPPP: thiamine-phosphate diphosphorylase | 2-Methyl-4-amino-5-hydroxymethylpyrimidine diphosphate + 4-Methyl-5-(2-phosphoethyl)-thiazole + H+ → Diphosphate + Thiamin monophosphate | cytosol | 2.5.1.3 | SW3_RS14235 | -
TMPPP_1: Thiamine-phosphate diphosphorylase | 2-Methyl-4-amino-5-hydroxymethylpyrimidine diphosphate + 4-Methyl-5-[2-(phosphonooxy)ethyl]-1,3-thiazole-2-carboxylate + 2 H+ ⇌ CO2 + Diphosphate + Thiamin monophosphate | cytosol | - | 1156999.3.2018_5.peg | -
TMDPK: Thiamin Pyrophosphokinase (Ec 2.7.6.2) | ATP + Thiamin → AMP + H+ + Thiamine diphosphate | cytosol | 2.7.6.2 | SW3_RS09570 | -
TMN: thiaminase | H2O + Thiamin → 4-Amino-5-hydroxymethyl-2-methylpyrimidine + 4-Methyl-5-(2-hydroxyethyl)-thiazole + H+ | cytosol | 3.5.99.2 | SW3_RS14250 | -
HMPK1: hydroxymethylpyrimidine kinase (ATP) | 4-Amino-5-hydroxymethyl-2-methylpyrimidine + ATP → 4-Amino-2-methyl-5-phosphomethylpyrimidine + ADP + H+ | cytosol | 2.7.1.49 | SW3_RS14245 | -
PMPK: phosphomethylpyrimidine kinase | 4-Amino-2-methyl-5-phosphomethylpyrimidine + ATP → 2-Methyl-4-amino-5-hydroxymethylpyrimidine diphosphate + ADP | cytosol | 2.7.4.7 | 1156999.3.2020_18.peg | -
HETZK: hydroxyethylthiazole kinase | 4-Methyl-5-(2-hydroxyethyl)-thiazole + ATP → 4-Methyl-5-(2-phosphoethyl)-thiazole + ADP + H+ | cytosol | 2.7.1.50 | SW3_RS14240 | -